One subsystem of AGORA2 Staphylococcus aureus M1257, a genome-scale metabolic model of Staphylococcus aureus M1257, version 2.01: 3 reactions and 1 gene.

- H2O + 1D-myo-inositol 1-phosphate(2-) => myo-inositol + phosphate in the cytosol. Myo-Inositol 1-Phosphatase (EC 3.1.3.25), encoded by U7I_RS09020. Rhea 27673; KEGG R01185; MetaNetX MNXR101570.
- H2O + 1D-myo-inositol 3-phosphate(2-) => myo-inositol + phosphate in the cytosol. Myo-Inositol 3-Phosphatase (EC 3.1.3.25), encoded by U7I_RS09020. Rhea 30742; KEGG R01187; MetaNetX MNXR101574.
- H2O + 1D-myo-inositol 4-phosphate(2-) => myo-inositol + phosphate in the cytosol. Myo-Inositol 4-Phosphatase (EC 3.1.3.25), encoded by U7I_RS09020. Rhea 30738; KEGG R01186; MetaNetX MNXR101579.

Subsystem: Inositol phosphate metabolism